# Glutathione metabolism - Sporosarcina sp. PTS2304
KEGG pathway spos00480
Organism: Sporosarcina sp. PTS2304 (Prokaryotes > Bacteria > Bacilli > Sporosarcina)
Genes are placed on KEGG's reference pathway by orthology. The organism may not use every step.
Only part of this genome's gene assignments is listed here.
Class: Metabolism > Metabolism of other amino acids

Reactions:
Glutathione => Glutathione disulfide. Hydrogen peroxide + 2 Glutathione <=> Glutathione disulfide + 2 H2O (R00274, EC 1.11.1.9). Catalysed by glutathione peroxidase: DV702_13735.
